A KEGG organism pathway
Organism: Haloferax mediterranei (Prokaryotes > Archaea > Methanobacteriota > Haloferax) (part 4 of 6)
Genes are placed on KEGG's reference pathway by orthology. The organism may not use every step.

Reaction sequence 59
3. 3-(4-Hydroxyphenyl)pyruvate <=> L-Tyrosine. L-Tyrosine + 2-Oxoglutarate <=> 3-(4-Hydroxyphenyl)pyruvate + L-Glutamate (R00734, EC 2.6.1.1, 2.6.1.9). Catalysed by aspartate aminotransferase: avtA, aspC1; histidinol-phosphate aminotransferase: cobD, hisC.

Reaction sequence 60 (genes listed for only part of it)
1. L-Glutamate <=> 4-Aminobutanoate. Reaction R00261. No gene is listed for this step.
2. 4-Aminobutanoate <=> Succinate semialdehyde. 4-Aminobutanoate + 2-Oxoglutarate <=> Succinate semialdehyde + L-Glutamate (R01648, EC 2.6.1.19). Catalysed by 4-aminobutyrate aminotransferase: gabT (HFX_2164), argD (HFX_2865).
3. Succinate semialdehyde <=> Succinate. Succinate semialdehyde + NAD+ + H2O <=> Succinate + NADH + H+ (R00713, EC 1.2.1.16). Catalysed by succinate-semialdehyde dehydrogenase / glutarate-semialdehyde dehydrogenase: gabD2 (HFX_2635), gabD (HFX_6041). Alternatively: Succinate semialdehyde + NADP+ + H2O <=> Succinate + NADPH + H+ (R00714, EC 1.2.1.16, 1.2.1.79). Catalysed by succinate-semialdehyde dehydrogenase / glutarate-semialdehyde dehydrogenase: gabD2, gabD.

Reaction sequence 61 (genes listed for only part of it)
1. L-Arginine <=> Agmatine. L-Arginine <=> Agmatine + CO2 (R00566, EC 4.1.1.19). Catalysed by arginine decarboxylase: pdaD (HFX_2052).
2. Agmatine <=> Putrescine. Agmatine + H2O <=> Putrescine + Urea (R01157, EC 3.5.3.11). Catalysed by agmatinase: speB1 (HFX_2309).
3. New starting compound: S-Adenosyl-L-methionine <=> S-Adenosylmethioninamine. Reaction R00178. No gene is listed for this step.
4. S-Adenosylmethioninamine + Putrescine <=> Spermidine. S-Adenosylmethioninamine + Putrescine <=> 5'-Methylthioadenosine + Spermidine (R01920, EC 2.5.1.16). Catalysed by spermidine synthase: speE (HFX_5005).

Reaction sequence 62 (genes listed for only part of it)
1. Tetrahydrofolate <=> 5,10-Methylenetetrahydrofolate. Reaction R00945 (glyA), as in step 1 of reaction sequence 46.
2. 5,10-Methylenetetrahydrofolate <=> 5,10-Methenyltetrahydrofolate. 5,10-Methylenetetrahydrofolate + NADP+ <=> 5,10-Methenyltetrahydrofolate + NADPH (R01220, EC 1.5.1.5). Catalysed by methylenetetrahydrofolate dehydrogenase (NADP+) / methenyltetrahydrofolate cyclohydrolase: folD (HFX_2857).
3. 5,10-Methenyltetrahydrofolate <=> 10-Formyltetrahydrofolate. 5,10-Methenyltetrahydrofolate + H2O <=> 10-Formyltetrahydrofolate + H+ (R01655, EC 3.5.4.9). Catalysed by methylenetetrahydrofolate dehydrogenase (NADP+) / methenyltetrahydrofolate cyclohydrolase: folD.
4. 10-Formyltetrahydrofolate <=> Tetrahydrofolate. Reaction R00943. No gene is listed for this step.

Reaction sequence 63 (genes listed for only part of it)
1. beta-D-Glucose 6-phosphate <=> D-Glucono-1,5-lactone 6-phosphate. beta-D-Glucose 6-phosphate + NAD+ <=> D-Glucono-1,5-lactone 6-phosphate + NADH + H+ (R10907, EC 1.1.1.388). Catalysed by NAD+ dependent glucose-6-phosphate dehydrogenase: HFX_0485.
2. D-Glucono-1,5-lactone 6-phosphate <=> 6-Phospho-D-gluconate. Reaction R02035. No gene is listed for this step.
3. 6-Phospho-D-gluconate <=> D-Ribulose 5-phosphate. 6-Phospho-D-gluconate + NADP+ <=> D-Ribulose 5-phosphate + CO2 + NADPH + H+ (R01528, EC 1.1.1.44). Catalysed by 6-phosphogluconate dehydrogenase: gnd (HFX_1876). Alternatively: 6-Phospho-D-gluconate + NAD+ <=> D-Ribulose 5-phosphate + CO2 + NADH + H+ (R10221, EC 1.1.1.343). Catalysed by 6-phosphogluconate dehydrogenase: gnd.

Reaction sequence 64 (genes listed for only part of it)
1. D-Fructose 6-phosphate <=> D-Mannose 6-phosphate. Reaction R00772. No gene is listed for this step.
2. D-Mannose 6-phosphate <=> D-Mannose 1-phosphate (R01818, EC 5.4.2.8). Catalysed by phosphomannomutase / phosphoglucomutase: cpsG (HFX_2983).
3. D-Mannose 1-phosphate <=> GDP-mannose. GTP + D-Mannose 1-phosphate <=> Diphosphate + GDP-mannose (R00885, EC 2.7.7.13). Catalysed by mannose-1-phosphate guanylyltransferase: manC (HFX_0281).
4. GDP-mannose <=> GDP-4-dehydro-6-deoxy-D-mannose. Reaction R00888. No gene is listed for this step.
5. GDP-4-dehydro-6-deoxy-D-mannose <=> GDP-4-amino-4,6-dideoxy-alpha-D-mannose. GDP-4-amino-4,6-dideoxy-alpha-D-mannose + 2-Oxoglutarate <=> GDP-4-dehydro-6-deoxy-D-mannose + L-Glutamate (R10460, EC 2.6.1.102). Catalysed by perosamine synthetase: wecE (HFX_6150), wecE (HFX_6228).

Reaction sequence 65 (genes listed for only part of it)
1. D-Fructose 6-phosphate <=> D-Glucosamine 6-phosphate. Reaction R00768 (glmS), as in step 1 of reaction sequence 30.
2. D-Glucosamine 6-phosphate <=> D-Galactosamine 6-phosphate. Reaction R12220. No gene is listed for this step.
3. D-Galactosamine 6-phosphate <=> alpha-D-Galactosamine 1-phosphate. Reaction R12221. No gene is listed for this step.
4. alpha-D-Galactosamine 1-phosphate <=> N-Acetyl-alpha-D-galactosamine 1-phosphate. Acetyl-CoA + alpha-D-Galactosamine 1-phosphate <=> CoA + N-Acetyl-alpha-D-galactosamine 1-phosphate (R12242, EC 2.3.1.276). Catalysed by UDP-N-acetylglucosamine diphosphorylase / glucose-1-phosphate thymidylyltransferase / UDP-N-acetylgalactosamine diphosphorylase / glucosamine-1-phosphate N-acetyltransferase / galactosamine-1-phosphate N-acetyltransferase: rffH1.
5. N-Acetyl-alpha-D-galactosamine 1-phosphate <=> UDP-N-acetyl-D-galactosamine. UTP + N-Acetyl-alpha-D-galactosamine 1-phosphate <=> Diphosphate + UDP-N-acetyl-D-galactosamine (R10183, EC 2.7.7.83). Catalysed by UDP-N-acetylglucosamine diphosphorylase / glucose-1-phosphate thymidylyltransferase / UDP-N-acetylgalactosamine diphosphorylase / glucosamine-1-phosphate N-acetyltransferase / galactosamine-1-phosphate N-acetyltransferase: rffH1.

Reaction sequence 66 (genes listed for only part of it)
1. 3-Phospho-D-glycerate <=> 3-Phosphonooxypyruvate. 3-Phospho-D-glycerate + NAD+ <=> 3-Phosphonooxypyruvate + NADH + H+ (R01513, EC 1.1.1.95). Catalysed by D-3-phosphoglycerate dehydrogenase / 2-oxoglutarate reductase: serA (HFX_0519), serA (HFX_2960).
2. 3-Phosphonooxypyruvate <=> O-Phospho-L-serine. Reaction R04173. No gene is listed for this step.
3. O-Phospho-L-serine <=> L-Serine. O-Phospho-L-serine + H2O <=> L-Serine + Orthophosphate (R00582, EC 3.1.3.3). Catalysed by phosphoserine phosphatase: serB (HFX_2957), serB (HFX_6017).

Reaction sequence 67 (genes listed for only part of it)
1. L-Methionine <=> S-Adenosyl-L-methionine. Orthophosphate + Diphosphate + S-Adenosyl-L-methionine <=> ATP + L-Methionine + H2O (R00177, EC 2.5.1.6). Catalysed by S-adenosylmethionine synthetase: HFX_1739.
2. S-Adenosyl-L-methionine <=> S-Adenosyl-L-homocysteine. Reaction R04858. No gene is listed for this step.
3. S-Adenosyl-L-homocysteine <=> L-Homocysteine. S-Adenosyl-L-homocysteine + H2O <=> Adenosine + L-Homocysteine (R00192, EC 3.13.2.1). Catalysed by adenosylhomocysteinase: sam1 (HFX_0169).
4. L-Serine + L-Homocysteine <=> L-Cystathionine. Reaction R01290. No gene is listed for this step.

Reaction sequence 68 (genes listed for only part of it)
1. D-Galactose <=> alpha-D-Galactose. Reaction R10619. No gene is listed for this step.
2. alpha-D-Galactose <=> alpha-D-Galactose 1-phosphate. ATP + alpha-D-Galactose <=> ADP + alpha-D-Galactose 1-phosphate (R01092, EC 2.7.1.6). Catalysed by galactokinase: galK (HFX_1551).
3. alpha-D-Galactose 1-phosphate + UDP-glucose <=> UDP-alpha-D-galactose + D-Glucose 1-phosphate. Reaction R00955. No gene is listed for this step.
4. UDP-alpha-D-galactose <=> UDP-glucose. UDP-glucose <=> UDP-alpha-D-galactose (R00291, EC 5.1.3.2). Catalysed by UDP-glucose 4-epimerase: galE (HFX_1184), galE (HFX_1635), galE (HFX_2139).

Reaction sequence 69 (genes listed for only part of it)
1. Octanoyl-[acp] <=> [Lipoyl-carrier protein E2]-N6-octanoyl-L-lysine. Reaction R12427. No gene is listed for this step.
2. [Lipoyl-carrier protein E2]-N6-octanoyl-L-lysine <=> Enzyme N6-(dihydrolipoyl)lysine. [Lipoyl-carrier protein E2]-N6-octanoyl-L-lysine + [Fe-S] cluster scaffold protein carrying a [4Fe-4S]2+ cluster + 2 S-Adenosyl-L-methionine + 2 Reduced [2Fe-2S] ferredoxin + 8 H+ <=> Enzyme N6-(dihydrolipoyl)lysine + [Fe-S] cluster scaffold protein + 2 Hydrogen sulfide + 4 Fe2+ + 2 L-Methionine + 2 5'-Deoxyadenosine + 2 Oxidized [2Fe-2S] ferredoxin (R12423, EC 2.8.1.8). Catalysed by lipoyl synthase: lipA (HFX_2951).
3. From the substrate of step 1: Octanoyl-[acp] <=> [Glycine cleavage system H]-N6-octanoyl-L-lysine. Reaction R12428. No gene is listed for this step.
4. [Glycine cleavage system H]-N6-octanoyl-L-lysine <=> Dihydrolipoylprotein. [Glycine cleavage system H]-N6-octanoyl-L-lysine + [Fe-S] cluster scaffold protein carrying a [4Fe-4S]2+ cluster + 2 S-Adenosyl-L-methionine + 2 Reduced [2Fe-2S] ferredoxin + 8 H+ <=> Dihydrolipoylprotein + [Fe-S] cluster scaffold protein + 2 Hydrogen sulfide + 4 Fe2+ + 2 L-Methionine + 2 5'-Deoxyadenosine + 2 Oxidized [2Fe-2S] ferredoxin (R12424, EC 2.8.1.8). Catalysed by lipoyl synthase: lipA.

Reaction sequence 70 (genes listed for only part of it)
1. UDP-N-acetyl-alpha-D-glucosamine <=> UDP-N-acetyl-2-amino-2-deoxy-D-glucuronate. UDP-N-acetyl-alpha-D-glucosamine + 2 NAD+ + H2O <=> UDP-N-acetyl-2-amino-2-deoxy-D-glucuronate + 2 NADH + 2 H+ (R00421, EC 1.1.1.136). Catalysed by UDP-N-acetyl-D-glucosamine/UDP-N-acetyl-D-galactosamine dehydrogenase: wecC (HFX_2145), wecC (HFX_6133).
2. UDP-N-acetyl-2-amino-2-deoxy-D-glucuronate <=> UDP-N-acetyl-D-galactosaminuronic acid. Reaction R08706. No gene is listed for this step.
3. From the substrate of step 1: UDP-N-acetyl-alpha-D-glucosamine <=> UDP-N-acetyl-D-galactosamine. Reaction R00418. No gene is listed for this step.
4. UDP-N-acetyl-D-galactosamine <=> UDP-N-acetyl-D-galactosaminuronic acid. UDP-N-acetyl-D-galactosamine + 2 NAD+ + H2O <=> UDP-N-acetyl-D-galactosaminuronic acid + 2 NADH + 2 H+ (R06894, EC 1.1.1.-). Catalysed by UDP-N-acetyl-D-glucosamine/UDP-N-acetyl-D-galactosamine dehydrogenase: wecC.

Further reactions
Acetyl-[acyl-carrier protein] + Malonyl-[acyl-carrier protein] <=> Acetoacetyl-[acp]. Acetyl-[acyl-carrier protein] + Malonyl-[acyl-carrier protein] <=> Acetoacetyl-[acp] + CO2 + Acyl-carrier protein (R04355, EC 2.3.1.179). Catalysed by 3-oxoacyl-[acyl-carrier-protein] synthase II: fabB (HFX_6423).
Acetoacetyl-[acp] <=> (3R)-3-Hydroxybutanoyl-[acyl-carrier protein]. (3R)-3-Hydroxybutanoyl-[acyl-carrier protein] + NADP+ <=> Acetoacetyl-[acp] + NADPH + H+ (R04533, EC 1.1.1.100). Catalysed by 3-oxoacyl-[acyl-carrier protein] reductase: ywfD2 (HFX_0282), phaB1 (HFX_1281), phaB2 (HFX_5215), fabG (HFX_6420).
Butyryl-[acp] + Malonyl-[acyl-carrier protein] <=> 3-Oxohexanoyl-[acp]. Butyryl-[acp] + Malonyl-[acyl-carrier protein] <=> 3-Oxohexanoyl-[acp] + CO2 + Acyl-carrier protein (R04952, EC 2.3.1.179). Catalysed by 3-oxoacyl-[acyl-carrier-protein] synthase II: fabB.
3-Oxohexanoyl-[acp] <=> (3R)-3-Hydroxyhexanoyl-[acyl-carrier protein]. (3R)-3-Hydroxyhexanoyl-[acyl-carrier protein] + NADP+ <=> 3-Oxohexanoyl-[acp] + NADPH + H+ (R04953, EC 1.1.1.100). Catalysed by 3-oxoacyl-[acyl-carrier protein] reductase: ywfD2, phaB1, phaB2, fabG.
Hexanoyl-[acp] + Malonyl-[acyl-carrier protein] <=> 3-Oxooctanoyl-[acp]. Hexanoyl-[acp] + Malonyl-[acyl-carrier protein] <=> 3-Oxooctanoyl-[acp] + CO2 + Acyl-carrier protein (R04957, EC 2.3.1.179). Catalysed by 3-oxoacyl-[acyl-carrier-protein] synthase II: fabB.
3-Oxooctanoyl-[acp] <=> (3R)-3-Hydroxyoctanoyl-[acyl-carrier protein]. (3R)-3-Hydroxyoctanoyl-[acyl-carrier protein] + NADP+ <=> 3-Oxooctanoyl-[acp] + NADPH + H+ (R04536, EC 1.1.1.100). Catalysed by 3-oxoacyl-[acyl-carrier protein] reductase: ywfD2, phaB1, phaB2, fabG.
Octanoyl-[acp] + Malonyl-[acyl-carrier protein] <=> 3-Oxodecanoyl-[acp]. Octanoyl-[acp] + Malonyl-[acyl-carrier protein] <=> 3-Oxodecanoyl-[acp] + CO2 + Acyl-carrier protein (R04960, EC 2.3.1.179). Catalysed by 3-oxoacyl-[acyl-carrier-protein] synthase II: fabB.
3-Oxodecanoyl-[acp] <=> (3R)-3-Hydroxydecanoyl-[acyl-carrier protein]. (3R)-3-Hydroxydecanoyl-[acyl-carrier protein] + NADP+ <=> 3-Oxodecanoyl-[acp] + NADPH (R04534, EC 1.1.1.100). Catalysed by 3-oxoacyl-[acyl-carrier protein] reductase: ywfD2, phaB1, phaB2, fabG.
Decanoyl-[acp] + Malonyl-[acyl-carrier protein] <=> 3-Oxododecanoyl-[acp]. Decanoyl-[acp] + Malonyl-[acyl-carrier protein] <=> 3-Oxododecanoyl-[acp] + CO2 + Acyl-carrier protein (R04963, EC 2.3.1.179). Catalysed by 3-oxoacyl-[acyl-carrier-protein] synthase II: fabB.
3-Oxododecanoyl-[acp] <=> (3R)-3-Hydroxydodecanoyl-[acyl-carrier protein]. (3R)-3-Hydroxydodecanoyl-[acyl-carrier protein] + NADP+ <=> 3-Oxododecanoyl-[acp] + NADPH + H+ (R04964, EC 1.1.1.100). Catalysed by 3-oxoacyl-[acyl-carrier protein] reductase: ywfD2, phaB1, phaB2, fabG.
Dodecanoyl-[acyl-carrier protein] + Malonyl-[acyl-carrier protein] <=> 3-Oxotetradecanoyl-[acp]. Dodecanoyl-[acyl-carrier protein] + Malonyl-[acyl-carrier protein] <=> 3-Oxotetradecanoyl-[acp] + CO2 + Acyl-carrier protein (R04726, EC 2.3.1.179). Catalysed by 3-oxoacyl-[acyl-carrier-protein] synthase II: fabB.
3-Oxotetradecanoyl-[acp] <=> (3R)-3-Hydroxytetradecanoyl-[acyl-carrier protein]. (3R)-3-Hydroxytetradecanoyl-[acyl-carrier protein] + NADP+ <=> 3-Oxotetradecanoyl-[acp] + NADPH + H+ (R04566, EC 1.1.1.100). Catalysed by 3-oxoacyl-[acyl-carrier protein] reductase: ywfD2, phaB1, phaB2, fabG.
Tetradecanoyl-[acp] + Malonyl-[acyl-carrier protein] <=> 3-Oxohexadecanoyl-[acp]. Tetradecanoyl-[acp] + Malonyl-[acyl-carrier protein] <=> 3-Oxohexadecanoyl-[acp] + CO2 + Acyl-carrier protein (R04968, EC 2.3.1.179). Catalysed by 3-oxoacyl-[acyl-carrier-protein] synthase II: fabB.
3-Oxohexadecanoyl-[acp] <=> (3R)-3-Hydroxypalmitoyl-[acyl-carrier protein]. (3R)-3-Hydroxypalmitoyl-[acyl-carrier protein] + NADP+ <=> 3-Oxohexadecanoyl-[acp] + NADPH + H+ (R04543, EC 1.1.1.100). Catalysed by 3-oxoacyl-[acyl-carrier protein] reductase: ywfD2, phaB1, phaB2, fabG.
Acetyl-CoA <=> Malonyl-CoA. ATP + Acetyl-CoA + HCO3- <=> ADP + Orthophosphate + Malonyl-CoA (R00742, EC 6.4.1.2). Catalysed by acetyl-CoA/propionyl-CoA/long-chain acyl-CoA carboxylase, biotin carboxylase, biotin carboxyl carrier protein: accA2; acetyl-CoA/propionyl-CoA carboxylase carboxyl transferase subunit: accA; acetyl-CoA/propionyl-CoA carboxylase, PccX subunit: HFX_2479.
trans,trans-Farnesyl diphosphate <=> Presqualene diphosphate. 2 trans,trans-Farnesyl diphosphate <=> Diphosphate + Presqualene diphosphate (R00702, EC 2.5.1.21). Catalysed by farnesyl-diphosphate farnesyltransferase: fdfT (HFX_1151).
Presqualene diphosphate <=> Squalene. Presqualene diphosphate + NADPH + H+ <=> Diphosphate + Squalene + NADP+ (R02872, EC 2.5.1.21). Catalysed by farnesyl-diphosphate farnesyltransferase: fdfT.
Malonyl-CoA + Acyl-carrier protein <=> Malonyl-[acyl-carrier protein]. Malonyl-CoA + Acyl-carrier protein <=> CoA + Malonyl-[acyl-carrier protein] (R01626, EC 2.3.1.39). Catalysed by [acyl-carrier-protein] S-malonyltransferase: fabD (HFX_6421).
Catechol <=> 2-Hydroxymuconate semialdehyde. Catechol + Oxygen <=> 2-Hydroxymuconate semialdehyde (R00816, EC 1.13.11.2). Catalysed by catechol 2,3-dioxygenase: HFX_0391.
4-Methylcatechol <=> 2-Hydroxy-5-methyl-cis,cis-muconic semialdehyde. 4-Methylcatechol + Oxygen <=> 2-Hydroxy-5-methyl-cis,cis-muconic semialdehyde (R05295, EC 1.13.11.2). Catalysed by catechol 2,3-dioxygenase: HFX_0391.
3-Oxo-OPC8-CoA <=> OPC6-CoA. OPC6-CoA + Acetyl-CoA <=> CoA + 3-Oxo-OPC8-CoA (R07891, EC 2.3.1.16). Catalysed by acetyl-CoA acyltransferase: paaJ, aca1.
3-Oxo-OPC6-CoA <=> OPC4-CoA. OPC4-CoA + Acetyl-CoA <=> CoA + 3-Oxo-OPC6-CoA (R07895, EC 2.3.1.16). Catalysed by acetyl-CoA acyltransferase: paaJ, aca1.
3-Oxo-OPC4-CoA <=> (+)-7-Isojasmonic acid CoA. (+)-7-Isojasmonic acid CoA + Acetyl-CoA <=> CoA + 3-Oxo-OPC4-CoA (R07899, EC 2.3.1.16). Catalysed by acetyl-CoA acyltransferase: paaJ, aca1.
(R)-3-Hydroxybutanoyl-CoA <=> Crotonoyl-CoA. (R)-3-Hydroxybutanoyl-CoA <=> Crotonoyl-CoA + H2O (R03027, EC 4.2.1.55). Catalysed by 3-hydroxybutyryl-CoA dehydratase: maoC (HFX_5217).
(2S)-Ethylmalonyl-CoA <=> (2R)-Ethylmalonyl-CoA (R09979, EC 5.1.99.1). Catalysed by methylmalonyl-CoA/ethylmalonyl-CoA epimerase: gloA.
2-Oxoglutarate <=> L-Glutamate. L-Glutamate + NADP+ + H2O <=> 2-Oxoglutarate + Ammonia + NADPH + H+ (R00248, EC 1.4.1.3). Catalysed by glutamate dehydrogenase (NAD(P)+): gdhA1 (HFX_1516), gdhA1 (HFX_1518), gdhA1 (HFX_2178), gdhA1 (HFX_6179).
7,8-Dihydroneopterin 3'-triphosphate <=> 7,8-Dihydroneopterin. 7,8-Dihydroneopterin 3'-triphosphate + 3 H2O <=> 7,8-Dihydroneopterin + 3 Orthophosphate (R04620, EC 3.1.3.1). Catalysed by alkaline phosphatase D: phoD (HFX_5248).
7,8-Dihydroneopterin <=> 6-(Hydroxymethyl)-7,8-dihydropterin. 7,8-Dihydroneopterin <=> Glycolaldehyde + 6-(Hydroxymethyl)-7,8-dihydropterin (R03504, EC 4.1.2.25). Catalysed by dihydroneopterin aldolase: HFX_0484.
6-(Hydroxymethyl)-7,8-dihydropterin <=> 6-Hydroxymethyl-7,8-dihydropterin diphosphate. ATP + 6-(Hydroxymethyl)-7,8-dihydropterin <=> AMP + 6-Hydroxymethyl-7,8-dihydropterin diphosphate (R03503, EC 2.7.6.3). Catalysed by 2-amino-4-hydroxy-6-hydroxymethyldihydropteridine diphosphokinase: HFX_2905.
6-(Hydroxymethyl)-7,8-dihydropterin <=> Dihydropteroate. 6-(Hydroxymethyl)-7,8-dihydropterin + 4-Aminobenzoate <=> Dihydropteroate + H2O (R03066, EC 2.5.1.15). Catalysed by dihydropteroate synthase: folP (HFX_2904); dihydrofolate synthase / dihydropteroate synthase: folP (HFX_1095).
6-Hydroxymethyl-7,8-dihydropterin diphosphate <=> Dihydropteroate. 6-Hydroxymethyl-7,8-dihydropterin diphosphate + 4-Aminobenzoate <=> Diphosphate + Dihydropteroate (R03067, EC 2.5.1.15). Catalysed by dihydropteroate synthase: folP; dihydrofolate synthase / dihydropteroate synthase: folP.
Dihydropteroate <=> Dihydrofolate. ATP + Dihydropteroate + L-Glutamate <=> ADP + Orthophosphate + Dihydrofolate (R02237, EC 6.3.2.12). Catalysed by dihydrofolate synthase / dihydropteroate synthase: folP.
Dihydrofolate <=> Tetrahydrofolate. Tetrahydrofolate + NAD+ <=> Dihydrofolate + NADH + H+ (R00936, EC 1.5.1.3). Catalysed by dihydrofolate reductase: folA (HFX_1344), folA (HFX_2914).
Dihydrofolate <=> Tetrahydrofolate. Tetrahydrofolate + NADP+ <=> Dihydrofolate + NADPH + H+ (R00939, EC 1.5.1.3). Catalysed by dihydrofolate reductase: folA.
5'-Methylthioadenosine <=> S-Methyl-5-thio-D-ribose 1-phosphate. 5'-Methylthioadenosine + Orthophosphate <=> Adenine + S-Methyl-5-thio-D-ribose 1-phosphate (R01402, EC 2.4.2.28). Catalysed by 5'-methylthioadenosine phosphorylase: pnp (HFX_0651).
Geranylgeranyl diphosphate <=> Prephytoene diphosphate. 2 Geranylgeranyl diphosphate <=> Diphosphate + Prephytoene diphosphate (R02065, EC 2.5.1.32). Catalysed by 15-cis-phytoene synthase: crtB (HFX_2547).
Prephytoene diphosphate <=> 15-cis-Phytoene. Prephytoene diphosphate <=> Diphosphate + 15-cis-Phytoene (R04218, EC 2.5.1.32). Catalysed by 15-cis-phytoene synthase: crtB.
(5S,6S)-6-Amino-5-hydroxycyclohexa-1,3-diene-1-carboxylate <=> (1R,6S)-6-Amino-5-oxocyclohex-2-ene-1-carboxylate (R09707, EC 5.3.3.17). Catalysed by trans-2,3-dihydro-3-hydroxyanthranilate isomerase: phzC (HFX_0152).
5-Oxopentanoate <=> Glutarate. 5-Oxopentanoate + NAD+ + H2O <=> Glutarate + NADH + H+ (R02401, EC 1.2.1.20). Catalysed by succinate-semialdehyde dehydrogenase / glutarate-semialdehyde dehydrogenase: gabD2, gabD.
Glutaryl-CoA <=> Crotonoyl-CoA. Glutaryl-CoA + Electron-transferring flavoprotein <=> Crotonoyl-CoA + Reduced electron-transferring flavoprotein + CO2 (R02488, EC 1.3.8.6). Catalysed by glutaryl-CoA dehydrogenase: acd_1 (HFX_0211).
alpha-D-Glucose 6-phosphate <=> beta-D-Glucose 6-phosphate (R02739, EC 5.3.1.9). Catalysed by glucose-6-phosphate isomerase: pgi.
L-Glutamate <=> L-Glutamyl-tRNA(Glu). tRNA(Glu) + L-Glutamate + ATP <=> L-Glutamyl-tRNA(Glu) + Diphosphate + AMP (R05578, EC 6.1.1.17). Catalysed by glutamyl-tRNA synthetase: gltX (HFX_2736).
2-Phosphoglycolate <=> Glycolate. 2-Phosphoglycolate + H2O <=> Glycolate + Orthophosphate (R01334, EC 3.1.3.18). Catalysed by phosphoglycolate phosphatase: gph (HFX_1933), gph (HFX_2283), gph (HFX_2317); phosphoglycolate phosphatase: cof (HFX_1597).
Glyoxylate + L-Glutamate <=> 2-Oxoglutarate + Glycine. Glycine + 2-Oxoglutarate <=> Glyoxylate + L-Glutamate (R00372, EC 2.6.1.44). Catalysed by alanine-glyoxylate transaminase / serine-glyoxylate transaminase / serine-pyruvate transaminase: HFX_2689.
Glyoxylate <=> Glycine. L-Alanine + Glyoxylate <=> Pyruvate + Glycine (R00369, EC 2.6.1.44). Catalysed by alanine-glyoxylate transaminase / serine-glyoxylate transaminase / serine-pyruvate transaminase: HFX_2689.
Malonyl-[acp] methyl ester <=> 3-Ketoglutaryl-[acp] methyl ester. Malonyl-[acp] methyl ester + Malonyl-[acyl-carrier protein] <=> 3-Ketoglutaryl-[acp] methyl ester + CO2 + Acyl-carrier protein (R10115, EC 2.3.1.179). Catalysed by 3-oxoacyl-[acyl-carrier-protein] synthase II: fabB.
3-Ketoglutaryl-[acp] methyl ester <=> 3-Hydroxyglutaryl-[acp] methyl ester. 3-Ketoglutaryl-[acp] methyl ester + NADPH + H+ <=> 3-Hydroxyglutaryl-[acp] methyl ester + NADP+ (R10116, EC 1.1.1.100). Catalysed by 3-oxoacyl-[acyl-carrier protein] reductase: ywfD2, phaB1, phaB2, fabG.
Glutaryl-[acp] methyl ester <=> 3-Ketopimeloyl-[acp] methyl ester. Glutaryl-[acp] methyl ester + Malonyl-[acyl-carrier protein] <=> 3-Ketopimeloyl-[acp] methyl ester + CO2 + Acyl-carrier protein (R10119, EC 2.3.1.179). Catalysed by 3-oxoacyl-[acyl-carrier-protein] synthase II: fabB.
3-Ketopimeloyl-[acp] methyl ester <=> 3-Hydroxypimeloyl-[acp] methyl ester. 3-Ketopimeloyl-[acp] methyl ester + NADPH + H+ <=> 3-Hydroxypimeloyl-[acp] methyl ester + NADP+ (R10120, EC 1.1.1.100). Catalysed by 3-oxoacyl-[acyl-carrier protein] reductase: ywfD2, phaB1, phaB2, fabG.
Adenylyl-[sulfur-carrier protein] <=> Thiocarboxy-[sulfur-carrier protein]. [Enzyme]-S-sulfanylcysteine + Adenylyl-[sulfur-carrier protein] + Reduced acceptor <=> AMP + Thiocarboxy-[sulfur-carrier protein] + [Enzyme]-cysteine + Acceptor (R07461, EC 2.8.1.4). Catalysed by tRNA uracil 4-sulfurtransferase: thiI (HFX_1741).
Xylitol <=> D-Xylulose. Xylitol + NAD+ <=> D-Xylulose + NADH + H+ (R01896, EC 1.1.1.14). Catalysed by L-iditol 2-dehydrogenase: adh10 (HFX_6255).
4-Methylbenzyl alcohol <=> p-Tolualdehyde. 4-Methylbenzyl alcohol + NAD+ <=> p-Tolualdehyde + NADH + H+ (R05282, EC 1.1.1.90). Catalysed by aryl-alcohol dehydrogenase: adhC (HFX_5205).
2-Methylbenzyl alcohol <=> 2-Methylbenzaldehyde. 2-Methylbenzyl alcohol + NAD+ <=> 2-Methylbenzaldehyde + NADH + H+ (R05348, EC 1.1.1.90). Catalysed by aryl-alcohol dehydrogenase: adhC.
3-Methylbenzyl alcohol <=> 3-Methylbenzaldehyde. 3-Methylbenzyl alcohol + NAD+ <=> 3-Methylbenzaldehyde + NADH + H+ (R05347, EC 1.1.1.90). Catalysed by aryl-alcohol dehydrogenase: adhC.
Phenylacetic acid <=> Phenylacetyl-CoA. ATP + Phenylacetic acid + CoA <=> AMP + Diphosphate + Phenylacetyl-CoA (R02539, EC 6.2.1.30). Catalysed by phenylacetate-CoA ligase: paaK1 (HFX_6359), paaK1 (HFX_6372).
Phenylacetyl-CoA <=> 2-(1,2-Epoxy-1,2-dihydrophenyl)acetyl-CoA. Phenylacetyl-CoA + Oxygen + NADPH + H+ <=> 2-(1,2-Epoxy-1,2-dihydrophenyl)acetyl-CoA + H2O + NADP+ (R09838, EC 1.14.13.149). Catalysed by ring-1,2-phenylacetyl-CoA epoxidase subunit PaaA: paaA (HFX_6379); ring-1,2-phenylacetyl-CoA epoxidase subunit PaaB: pacF (HFX_6378); ring-1,2-phenylacetyl-CoA epoxidase subunit PaaC: paaC (HFX_6377).
(3S)-3-Hydroxyadipyl-CoA <=> 3-Oxoadipyl-CoA. (3S)-3-Hydroxyadipyl-CoA + NAD+ <=> 3-Oxoadipyl-CoA + NADH + H+ (R06941, EC 1.1.1.157). Catalysed by 3-hydroxybutyryl-CoA dehydrogenase: hbd1 (HFX_1509), hbd3 (HFX_6355).
3-Oxoadipyl-CoA <=> Succinyl-CoA. Succinyl-CoA + Acetyl-CoA <=> CoA + 3-Oxoadipyl-CoA (R00829, EC 2.3.1.16). Catalysed by acetyl-CoA acyltransferase: paaJ, aca1.
3-Hydroxy-L-kynurenine <=> 3-Hydroxyanthranilate. 3-Hydroxy-L-kynurenine + H2O <=> 3-Hydroxyanthranilate + L-Alanine (R02668, EC 3.7.1.3). Catalysed by kynureninase: HFX_2516.
L-Leucine <=> 4-Methyl-2-oxopentanoate. L-Leucine + 2-Oxoglutarate <=> 4-Methyl-2-oxopentanoate + L-Glutamate (R01090, EC 2.6.1.42). Catalysed by branched-chain amino acid aminotransferase: ilvE2, ilvE.
3-Methylbutanoyl-CoA <=> 3-Methylcrotonyl-CoA. 3-Methylbutanoyl-CoA + FAD <=> 3-Methylcrotonyl-CoA + FADH2 (R04095, EC 1.3.8.7). Catalysed by acyl-CoA dehydrogenase: caiA, acd_11.
Oxaloacetate <=> L-Aspartate. L-Aspartate + 2-Oxoglutarate <=> Oxaloacetate + L-Glutamate (R00355, EC 2.6.1.1). Catalysed by aspartate aminotransferase: avtA, aspC1.
5-Formyl-5,6,7,8-tetrahydromethanopterin <=> 5,10-Methenyltetrahydromethanopterin. 5,10-Methenyltetrahydromethanopterin + H2O <=> 5-Formyl-5,6,7,8-tetrahydromethanopterin + H+ (R03464, EC 3.5.4.27). Catalysed by methenyltetrahydromethanopterin cyclohydrolase: HFX_2599.
5,10-Methylenetetrahydromethanopterin <=> 5-Methyl-5,6,7,8-tetrahydromethanopterin. 5,10-Methylenetetrahydromethanopterin + Reduced coenzyme F420 <=> 5-Methyl-5,6,7,8-tetrahydromethanopterin + Coenzyme F420 (R04464, EC 1.5.98.2). Catalysed by 5,10-methylenetetrahydromethanopterin reductase: mer (HFX_2030).
N-Acetyl-L-citrulline <=> L-Citrulline. N-Acetyl-L-citrulline + H2O <=> Acetate + L-Citrulline (R09107, EC 3.5.1.16). Catalysed by acetylornithine deacetylase: argE (HFX_0385), argE (HFX_1922).
Anthraniloyl-CoA <=> 2-Methylquinolin-4-ol. Anthraniloyl-CoA + 2 Malonyl-CoA <=> 2-Methylquinolin-4-ol + 3 CO2 + 3 CoA (R12049, EC 2.3.1.-). Catalysed by acyl carrier protein: acpP (HFX_6424).
Indoleglycerol phosphate <=> Indole. Indoleglycerol phosphate <=> Indole + D-Glyceraldehyde 3-phosphate (R02340, EC 4.2.1.20). Catalysed by tryptophan synthase alpha chain: trpA; tryptophan synthase beta chain: trpB, trpB_2.
7,8-Dihydroneopterin 3'-triphosphate <=> 6-Carboxy-5,6,7,8-tetrahydropterin. 7,8-Dihydroneopterin 3'-triphosphate + H2O <=> 6-Carboxy-5,6,7,8-tetrahydropterin + Acetaldehyde + Triphosphate (R09959, EC 4.1.2.50). Catalysed by 6-pyruvoyltetrahydropterin/6-carboxytetrahydropterin synthase: HFX_1348, ptpS (HFX_1811).
6-Carboxy-5,6,7,8-tetrahydropterin <=> 7-Carboxy-7-carbaguanine. 6-Carboxy-5,6,7,8-tetrahydropterin <=> 7-Carboxy-7-carbaguanine + Ammonia (R10002, EC 4.3.99.3). Catalysed by 7-carboxy-7-deazaguanine synthase: nrdG (HFX_1810).
7-Carboxy-7-carbaguanine <=> 7-Cyano-7-carbaguanine. 2 ATP + Ammonia + 7-Carboxy-7-carbaguanine <=> 2 AMP + 2 Diphosphate + 7-Cyano-7-carbaguanine (R09978, EC 6.3.4.20). Catalysed by 7-cyano-7-deazaguanine synthase: exsB (HFX_1809).
Acetate <=> Acetyl-CoA. ATP + Acetate + CoA <=> AMP + Diphosphate + Acetyl-CoA (R00235, EC 6.2.1.1). Catalysed by acetyl-CoA synthetase: acs (HFX_0870), acs (HFX_1242), acs (HFX_1643), acs4 (HFX_2150), acs (HFX_5129), acs (HFX_5131).
IMP <=> Inosine. IMP + H2O <=> Inosine + Orthophosphate (R01126, EC 3.1.3.5). Catalysed by 5'/3'-nucleotidase: surE (HFX_1384), surE (HFX_6238); 5'-nucleotidase / UDP-sugar diphosphatase: ushA (HFX_2698).
AMP <=> Adenosine. AMP + H2O <=> Adenosine + Orthophosphate (R00183, EC 3.1.3.5). Catalysed by 5'/3'-nucleotidase: surE; 5'-nucleotidase / UDP-sugar diphosphatase: ushA.
L-Tryptophan <=> Tryptamine. L-Tryptophan <=> Tryptamine + CO2 (R00685, EC 4.1.1.105, 4.1.1.28). Catalysed by aromatic-L-amino-acid/L-tryptophan decarboxylase: HFX_2597.
2-trans,6-trans-Farnesal <=> Farnesoic acid. 2-trans,6-trans-Farnesal + NAD+ + H2O <=> Farnesoic acid + NADH + H+ (R08146, EC 1.2.1.3). Catalysed by aldehyde dehydrogenase (NAD+): putA (HFX_1199), aldY2 (HFX_4023), aldY5 (HFX_6374).
7,8-Diaminononanoate <=> Dethiobiotin. ATP + 7,8-Diaminononanoate + CO2 <=> ADP + Orthophosphate + Dethiobiotin (R03182, EC 6.3.3.3). Catalysed by dethiobiotin synthetase: bioD.
L-Threonine <=> 2-Oxobutanoate. L-Threonine <=> 2-Oxobutanoate + Ammonia (R00996, EC 4.3.1.19). Catalysed by threonine dehydratase: ilvA (HFX_0430).
L-Homocysteine <=> L-Cystathionine. O-Acetyl-L-serine + L-Homocysteine <=> L-Cystathionine + Acetate (R10305, EC 2.5.1.134). Catalysed by cystathionine beta-synthase (O-acetyl-L-serine): cysK1 (HFX_1504).
L-Cystathionine <=> L-Cysteine. L-Cystathionine + H2O <=> L-Cysteine + Ammonia + 2-Oxobutanoate (R01001, EC 4.4.1.1). Catalysed by cystathionine gamma-lyase: metC (HFX_2761), metB2 (HFX_2939).
7,8-Dihydroneopterin 3'-triphosphate <=> 6-Pyruvoyltetrahydropterin. 7,8-Dihydroneopterin 3'-triphosphate <=> 6-Pyruvoyltetrahydropterin + Triphosphate (R04286, EC 4.2.3.12). Catalysed by 6-pyruvoyltetrahydropterin/6-carboxytetrahydropterin synthase: HFX_1348, ptpS.
L-Tyrosine <=> Tyramine. L-Tyrosine <=> Tyramine + CO2 (R00736, EC 4.1.1.25, 4.1.1.28). Catalysed by aromatic-L-amino-acid/L-tryptophan decarboxylase: HFX_2597; tyrosine decarboxylase / aspartate 1-decarboxylase: HFX_0780.
Ammonia <=> L-Glutamine. ATP + L-Glutamate + Ammonia <=> ADP + Orthophosphate + L-Glutamine (R00253, EC 6.3.1.2). Catalysed by glutamine synthetase: glnA (HFX_0245), glnA (HFX_1686).
Very-long-chain acyl-CoA <=> Very-long-chain alpha-carboxyacyl-CoA. ATP + Very-long-chain acyl-CoA + HCO3- <=> ADP + Orthophosphate + Very-long-chain alpha-carboxyacyl-CoA (R13256, EC 6.4.1.-). Catalysed by acetyl-CoA/propionyl-CoA/long-chain acyl-CoA carboxylase, biotin carboxylase, biotin carboxyl carrier protein: accA2.
(2R)-O-Phospho-3-sulfolactate <=> (2R)-3-Sulfolactate. (2R)-O-Phospho-3-sulfolactate + H2O <=> (2R)-3-Sulfolactate + Orthophosphate (R05789, EC 3.1.3.71). Catalysed by 2-phosphosulfolactate phosphatase: HFX_0565.

Name of this pathway: Metabolic pathways - Haloferax mediterranei
KEGG pathway hme01100
